One subsystem of KBase model GCF_000021725.1, a genome-scale metabolic model of Nautilia profundicola AmH: 19 reactions and 17 genes.
The model file names no subsystems; reactions are grouped by the subsystem or pathway that their identifiers have in BiGG, VMH, KEGG or MetaCyc, so a group may be only a fragment of its pathway.

- ATP + Shikimate <-> ADP + H+ + 3-phosphoshikimate in the cytosol. ATP:shikimate 3-phosphotransferase (EC 2.7.1.71), encoded by NAMH_RS01390.
- Phosphoenolpyruvate + 3-phosphoshikimate <-> Phosphate + 5-O--1-Carboxyvinyl-3-phosphoshikimate in the cytosol. Phosphoenolpyruvate:3-phosphoshikimate 5-O-(1-carboxyvinyl)-transferase (EC 2.5.1.19), encoded by NAMH_RS04495.
- 5-O--1-Carboxyvinyl-3-phosphoshikimate -> Phosphate + Chorismate in the cytosol. 5-O-(1-Carboxyvinyl)-3-phosphoshikimate phosphate-lyase (chorismate-forming) (EC 4.2.3.5), encoded by NAMH_RS00495.
- L-Glutamine + Chorismate -> Pyruvate + L-Glutamate + H+ + Anthranilate in the cytosol. Chorismate pyruvate-lyase (amino-accepting) (EC 4.1.3.27), encoded by NAMH_RS03525 and NAMH_RS04455.
- Anthranilate + PRPP -> PPi + H+ + N-5-phosphoribosyl-anthranilate in the cytosol. N-(5-Phospho-D-ribosyl)anthranilate:pyrophosphate phosphoribosyl-transferase (EC 2.4.2.18), encoded by NAMH_RS03895.
- N-5-phosphoribosyl-anthranilate <-> 1-(2-carboxyphenylamino)-1-deoxyribulose 5-phosphate in the cytosol. N-(5-Phospho-beta-D-ribosyl)anthranilate ketol-isomerase (EC 5.3.1.24), encoded by NAMH_RS01150.
- H+ + 1-(2-carboxyphenylamino)-1-deoxyribulose 5-phosphate -> H2O + CO2 + Indoleglycerol phosphate in the cytosol. 1-(2-Carboxyphenylamino)-1-deoxy-D-ribulose-5-phosphate carboxy-lyase(cyclizing) (EC 4.1.1.48), encoded by NAMH_RS06010.
- Indoleglycerol phosphate <-> Glyceraldehyde3-phosphate + indol in the cytosol. (1S,2R)-1-C-(indol-3-yl)glycerol 3-phosphate D-glyceraldehyde-3-phosphate-lyase (EC 4.1.2.8, 4.2.1.20), encoded by NAMH_RS03375 and NAMH_RS04530.
- L-Serine + indol -> H2O + L-Tryptophan in the cytosol. L-serine hydro-lyase (adding indole; L-tryptophan-forming) (EC 4.2.1.122, 4.2.1.20), encoded by NAMH_RS03375 and NAMH_RS04530.
- NH3 + Chorismate -> H2O + Pyruvate + H+ + Anthranilate in the cytosol. chorismate pyruvate-lyase (amino-accepting; anthranilate-forming) (EC 4.1.3.27), encoded by NAMH_RS03525 and NAMH_RS04455.
- Chorismate -> Prephenate in the cytosol. Chorismate pyruvatemutase (EC 5.4.99.5), no gene assigned.
- NAD + Prephenate -> NADH + CO2 + p-hydroxyphenylpyruvate in the cytosol. Prephenate:NAD+ oxidoreductase(decarboxylating) (EC 1.3.1.12), encoded by NAMH_RS07265.
- NADP + Prephenate -> NADPH + CO2 + p-hydroxyphenylpyruvate in the cytosol. Prephenate:NADP+ oxidoreductase(decarboxylating) (EC 1.3.1.13), encoded by NAMH_RS07265.
- H+ + Prephenate -> H2O + CO2 + Phenylpyruvate in the cytosol. prephenate hydro-lyase (decarboxylating; phenylpyruvate-forming) (EC 4.2.1.51, 4.2.1.91), encoded by NAMH_RS05440.
- Oxaloacetate + Pretyrosine <-> L-Aspartate + Prephenate in the cytosol. L-arogenate:2-oxoglutarate aminotransferase (EC 2.6.1.57, 2.6.1.78), encoded by NAMH_RS05435.
- NADP + Shikimate <-> NADPH + H+ + 3-Dehydroshikimate in the cytosol. Shikimate:NADP+ 3-oxidoreductase (EC 1.1.1.25, 1.1.1.282), encoded by NAMH_RS04465.
- H2O + Phosphoenolpyruvate + D-Erythrose4-phosphate -> Phosphate + DAHP in the cytosol. Phosphoenolpyruvate:D-erythrose-4-phosphate C-(1-carboxyvinyl)transferase (phosphate hydrolysing, 2-carboxy-2-oxoethyl-forming) (EC 2.5.1.54, 4.1.2.15), encoded by NAMH_RS06945.
- DAHP -> Phosphate + 5-Dehydroquinate in the cytosol. 2-Dehydro-3-deoxy-D-arabino-heptonate 7-phosphate phosphate-lyase (cyclyzing) (EC 4.2.3.4), encoded by NAMH_RS02380.
- 5-Dehydroquinate -> H2O + 3-Dehydroshikimate in the cytosol. 3-Dehydroquinate hydro-lyase (EC 4.2.1.10), encoded by NAMH_RS06665.

Genes: NAMH_RS03375, NAMH_RS04530, NAMH_RS01390, NAMH_RS07265, NAMH_RS02380, NAMH_RS03525, NAMH_RS04455, NAMH_RS04465, NAMH_RS05440, NAMH_RS00495, NAMH_RS05435, NAMH_RS01150, NAMH_RS03895, NAMH_RS04495, NAMH_RS06665, NAMH_RS06945, NAMH_RS06010

Subsystem: Phenylalanine, tyrosine and tryptophan biosynthesis